Pantothenate and CoA biosynthesis in Akkermansia sp. CAG:344
Subsystem of 1262691.0 (lanl/friendlyNets), a genome-scale metabolic model of Akkermansia sp. CAG:344. It holds 13 reactions and 10 genes.
The model file names no subsystems; reactions are grouped by the subsystem or pathway that their identifiers have in BiGG, VMH, KEGG or MetaCyc, so a group may be only a fragment of its pathway.

reaction | equation | compartment | EC | gene rule | PMID
CoA:apo-[acyl-carrier-protein] pantetheinephosphotransferase | apo-ACP + CoA ⇌ Adenosine 3-5-bisphosphate + ACP | cytosol | 2.7.8.-, 2.7.8.7 | CDD95296.1 | -
ATP:pantothenate 4'-phosphotransferase | PAN + ATP → ADP + H+ + 4-phosphopantothenate | cytosol | 2.7.1.33 | CDD97526.1 | -
(R)-4'-Phosphopantothenate:L-cysteine ligase | CTP + L-Cysteine + 4-phosphopantothenate → (R)-4'-Phosphopantothenoyl-L-cysteine + PPi + CMP + 2 H+ | cytosol | 6.3.2.5 | CDD96613.1 | -
N-[(R)-4'-Phosphopantothenoyl]-L-cysteine carboxy-lyase | H+ + (R)-4'-Phosphopantothenoyl-L-cysteine → CO2 + Phosphopantetheine | cytosol | 4.1.1.36 | CDD96639.1 | -
ATP:pantetheine-4'-phosphate adenylyltransferase | Phosphopantetheine + ATP → PPi + Dephospho-CoA | cytosol | 2.7.7.3 | CDD95242.1 | -
ATP:dephospho-CoA 3'-phosphotransferase | Dephospho-CoA + ATP → ADP + CoA + H+ | cytosol | 2.7.1.24 | CDD95475.1 | -
(R)-4'-Phosphopantothenate:L-cysteine ligase | ATP + L-Cysteine + 4-phosphopantothenate → PPi + AMP + 2 H+ + (R)-4'-Phosphopantothenoyl-L-cysteine | cytosol | 6.3.2.5, 6.3.2.51 | CDD96613.1 | -
ATP:pantothenate 4'-phosphotransferase | N-Pantothenoylcysteine + ATP → ADP + H+ + (R)-4'-Phosphopantothenoyl-L-cysteine | cytosol | 2.7.1.33 | CDD97526.1 | -
(R)-Pantoate:NADP+ 2-oxidoreductase | Pantoate + NADP ⇌ 2-Dehydropantoate + NADPH + H+ | cytosol | 1.1.1.169 | CDD95767.1 | -
5,10-Methylenetetrahydrofolate:3-methyl-2-oxobutanoate hydroxymethyltransferase | H2O + 3-Methyl-2-oxobutanoate + 5-10-Methylenetetrahydrofolate ⇌ Tetrahydrofolate + 2-Dehydropantoate | cytosol | 2.1.2.11 | CDD97768.1 | -
ATP:pantothenate 4'-phosphotransferase | Pantetheine + ATP → ADP + H+ + Phosphopantetheine | cytosol | 2.7.1.33, 2.7.1.34 | CDD97526.1 | -
2,3-Dihydroxy-3-methylbutanoate:NADP+ oxidoreductase (isomerizing) | ALCTT + NADPH + H+ ⇌ NADP + 2,3-Dihydroxy-isovalerate | cytosol | 1.1.1.86 | CDD95339.1 | -
2,3-Dihydroxy-3-methylbutanoate hydro-lyase | 2,3-Dihydroxy-isovalerate → 3-Methyl-2-oxobutanoate + H2O | cytosol | 4.2.1.9 | CDD95385.1 | -

Genes: CDD96613.1, CDD95385.1, CDD95475.1, CDD95242.1, CDD95296.1, CDD97526.1, CDD95767.1, CDD97768.1, CDD96639.1, CDD95339.1